Pathway: Naphthalene degradation - Citrobacter sp. CRE-46
KEGG pathway cie00626
Organism: Citrobacter sp. CRE-46 (Prokaryotes > Bacteria > Enterobacteria > Citrobacter)
Projected from a reference pathway through KEGG orthologs, so not all of it need apply to this organism.
Only part of this genome's gene assignments is listed here.
Class: Metabolism > Xenobiotics biodegradation and metabolism

## Reactions
  1-Hydroxymethylnaphthalene => 1-Naphthaldehyde. 1-Hydroxymethylnaphthalene + NAD+ <=> 1-Naphthaldehyde + NADH + H+ (R06917, EC 1.1.1.1). Catalysed by S-(hydroxymethyl)glutathione dehydrogenase / alcohol dehydrogenase: AN232_17470; acetaldehyde dehydrogenase / alcohol dehydrogenase: AN232_16785; alcohol dehydrogenase: fucO (AN232_03505), AN232_05250.
  (2-Naphthyl)methanol => 2-Naphthaldehyde. (2-Naphthyl)methanol + NAD+ <=> 2-Naphthaldehyde + NADH + H+ (R06927, EC 1.1.1.1). Catalysed by S-(hydroxymethyl)glutathione dehydrogenase / alcohol dehydrogenase: AN232_17470; acetaldehyde dehydrogenase / alcohol dehydrogenase: AN232_16785; alcohol dehydrogenase: fucO, AN232_05250.
